Pathway: Pyrimidine metabolism - Streptococcus salivarius 57.I
KEGG pathway stf00240
Organism: Streptococcus salivarius 57.I (Prokaryotes > Bacteria > Bacilli > Streptococcus)
Projected from a reference pathway through KEGG orthologs, so not all of it need apply to this organism.
Class: Metabolism > Nucleotide metabolism

## Pyrimidine deoxyribonucleotide biosynthesis, UDP => dTTP (module M00938, complete in this genome)
1) UDP => dUDP. dUDP + Thioredoxin disulfide + H2O <=> Thioredoxin + UDP (R02018, EC 1.17.4.1). Catalysed by ribonucleoside-diphosphate reductase alpha chain: nrdA (Ssal_01368); ribonucleoside-diphosphate reductase beta chain: nrdB (Ssal_01369).
2) dUDP <=> dUTP. ATP + dUDP <=> ADP + dUTP (R02331, EC 2.7.4.6). Catalysed by nucleoside-diphosphate kinase: ndk (Ssal_01023).
3) dUTP => dUMP. dUTP + H2O <=> dUMP + Diphosphate (R02100, EC 3.6.1.23). Catalysed by dUTP diphosphatase: dutP (Ssal_00182).
4) dUMP => dTMP. dUMP + 5,10-Methylenetetrahydrofolate <=> Dihydrofolate + dTMP (R02101, EC 2.1.1.45). Catalysed by thymidylate synthase: Ssal_01582.
5) dTMP => dTDP. ATP + dTMP <=> ADP + dTDP (R02094, EC 2.7.4.9). Catalysed by dTMP kinase: tmk (Ssal_01673).
6) dTDP <=> dTTP. ATP + dTDP <=> ADP + dTTP (R02093, EC 2.7.4.6). Catalysed by nucleoside-diphosphate kinase: ndk.

## Pyrimidine ribonucleotide biosynthesis, UMP => UDP/UTP,CDP/CTP (module M00052, complete in this genome)
1) UMP <=> UDP. ATP + UMP <=> ADP + UDP (R00158, EC 2.7.4.22). Catalysed by uridylate kinase: pyrH (Ssal_01757).
2) UDP <=> UTP. ATP + UDP <=> ADP + UTP (R00156, EC 2.7.4.6). Catalysed by nucleoside-diphosphate kinase: ndk.
3) UTP => CTP. ATP + UTP + Ammonia <=> ADP + Orthophosphate + CTP (R00571, EC 6.3.4.2). Catalysed by CTP synthase: pyrG (Ssal_02036). Alternatively: ATP + UTP + L-Glutamine + H2O <=> ADP + Orthophosphate + CTP + L-Glutamate (R00573, EC 6.3.4.2). Catalysed by CTP synthase: pyrG.
4) CTP <=> CDP. ATP + CDP <=> ADP + CTP (R00570, EC 2.7.4.6). Catalysed by nucleoside-diphosphate kinase: ndk.

## Deoxyribonucleotide biosynthesis, ADP/GDP/CDP/UDP => dATP/dGTP/dCTP/dUTP (module M00053, complete in this genome)
1) ADP => dADP. dADP + Thioredoxin disulfide + H2O <=> Thioredoxin + ADP (R02017, EC 1.17.4.1). Catalysed by ribonucleoside-diphosphate reductase alpha chain: nrdA; ribonucleoside-diphosphate reductase beta chain: nrdB.
2) dADP => dATP. ATP + dADP <=> ADP + dATP (R01137, EC 2.7.4.6). Catalysed by nucleoside-diphosphate kinase: ndk.
3) New starting compound: GDP => dGDP. dGDP + Thioredoxin disulfide + H2O <=> GDP + Thioredoxin (R02019, EC 1.17.4.1). Catalysed by ribonucleoside-diphosphate reductase alpha chain: nrdA; ribonucleoside-diphosphate reductase beta chain: nrdB.
4) dGDP => dGTP. ATP + dGDP <=> ADP + dGTP (R01857, EC 2.7.4.6). Catalysed by nucleoside-diphosphate kinase: ndk.
5) New starting compound: CDP => dCDP. dCDP + Thioredoxin disulfide + H2O <=> Thioredoxin + CDP (R02024, EC 1.17.4.1). Catalysed by ribonucleoside-diphosphate reductase alpha chain: nrdA; ribonucleoside-diphosphate reductase beta chain: nrdB.
6) dCDP <=> dCTP. ATP + dCDP <=> ADP + dCTP (R02326, EC 2.7.4.6). Catalysed by nucleoside-diphosphate kinase: ndk.
7) New starting compound: UDP => dUDP. Reaction R02018 (nrdA, nrdB), as in step 1 of module M00938.
8) dUDP <=> dUTP. Reaction R02331 (ndk), as in step 2 of module M00938.

## De novo pyrimidine biosynthesis, glutamine (+ PRPP) => UMP (module M00051, partly present)
1) L-Glutamine => Carbamoyl phosphate. 2 ATP + L-Glutamine + HCO3- + H2O <=> 2 ADP + Orthophosphate + L-Glutamate + Carbamoyl phosphate (R00575, EC 6.3.5.5). Catalysed by carbamoyl-phosphate synthase large subunit: carB (Ssal_01639); carbamoyl-phosphate synthase small subunit: carA (Ssal_01640).
2) Carbamoyl phosphate => N-Carbamoyl-L-aspartate. Carbamoyl phosphate + L-Aspartate <=> Orthophosphate + N-Carbamoyl-L-aspartate (R01397, EC 2.1.3.2). Catalysed by aspartate carbamoyltransferase catalytic subunit: pyrB (Ssal_01641).
3) N-Carbamoyl-L-aspartate <=> (S)-Dihydroorotate. (S)-Dihydroorotate + H2O <=> N-Carbamoyl-L-aspartate (R01993, EC 3.5.2.3). Catalysed by dihydroorotase: pyrC (Ssal_01152).
4) (S)-Dihydroorotate <=> Orotate. (S)-Dihydroorotate + Fumarate <=> Orotate + Succinate (R01867, EC 1.3.98.1). Catalysed by dihydroorotate dehydrogenase (fumarate): pyrD (Ssal_01281). Alternatively: (S)-Dihydroorotate + NAD+ <=> Orotate + H+ + NADH (R01869, EC 1.3.1.14). Catalysed by dihydroorotate dehydrogenase electron transfer subunit: pyrDII (Ssal_01078); dihydroorotate dehydrogenase (NAD+) catalytic subunit: pyrD (Ssal_01079).
5) Orotate + 5-Phospho-alpha-D-ribose 1-diphosphate <=> Orotidine 5'-phosphate. Orotidine 5'-phosphate + Diphosphate <=> Orotate + 5-Phospho-alpha-D-ribose 1-diphosphate (R01870, EC 2.4.2.10). Catalysed by orotate phosphoribosyltransferase: pyrE (Ssal_01081).
6) Orotidine 5'-phosphate => UMP. Orotidine 5'-phosphate <=> UMP + CO2 (R00965, EC 4.1.1.23). Catalysed by orotidine-5'-phosphate decarboxylase: pyrF (Ssal_01080).

## Further reactions
- 3-Oxopropanoate => 3-Hydroxypropanoate. 3-Hydroxypropanoate + NADP+ <=> 3-Oxopropanoate + NADPH + H+ (R09289, EC 1.1.1.-). Catalysed by 3-hydroxy acid dehydrogenase / malonic semialdehyde reductase: Ssal_01416.
- Uracil => UMP. UMP + Diphosphate <=> Uracil + 5-Phospho-alpha-D-ribose 1-diphosphate (R00966, EC 2.4.2.9). Catalysed by uracil phosphoribosyltransferase: upp (Ssal_01836); pyrimidine operon attenuation protein / uracil phosphoribosyltransferase: pyrR (Ssal_01644).
- UMP => Uridine. UMP + H2O <=> Uridine + Orthophosphate (R00963, EC 3.1.3.5, 3.1.3.-). Catalysed by 2',3'-cyclic-nucleotide 2'-phosphodiesterase / 3'-nucleotidase / 5'-nucleotidase: Ssal_01083; pyrimidine 5'-nucleotidase: Ssal_00875.
- Uridine => UMP. ATP + Uridine <=> ADP + UMP (R00964, EC 2.7.1.48). Catalysed by uridine kinase: udk (Ssal_01355).
- Uridine => UMP. UTP + Uridine <=> UDP + UMP (R00967). Catalysed by uridine kinase: udk.
- Uridine => UMP. GTP + Uridine <=> GDP + UMP (R00968, EC 2.7.1.48). Catalysed by uridine kinase: udk.
- Uridine => UMP. ITP + Uridine <=> IDP + UMP (R00970). Catalysed by uridine kinase: udk.
- Uridine <=> Uracil. Uridine + Orthophosphate <=> Uracil + alpha-D-Ribose 1-phosphate (R01876, EC 2.4.2.2). Catalysed by pyrimidine-nucleoside phosphorylase: pdp (Ssal_00947).
- Uridine => UMP. dGTP + Uridine <=> dGDP + UMP (R01880). Catalysed by uridine kinase: udk.
- Uridine => UMP. dTTP + Uridine <=> dTDP + UMP (R02097). Catalysed by uridine kinase: udk.
- Uridine => UMP. dCTP + Uridine <=> dCDP + UMP (R02327). Catalysed by uridine kinase: udk.
- Uridine => UMP. dUTP + Uridine <=> dUDP + UMP (R02332). Catalysed by uridine kinase: udk.
- dUMP => dUDP. ATP + dUMP <=> ADP + dUDP (R02098, EC 2.7.4.9). Catalysed by dTMP kinase: tmk.
- dUMP => Deoxyuridine. dUMP + H2O <=> Deoxyuridine + Orthophosphate (R02102, EC 3.1.3.5, 3.1.3.-). Catalysed by 2',3'-cyclic-nucleotide 2'-phosphodiesterase / 3'-nucleotidase / 5'-nucleotidase: Ssal_01083; pyrimidine 5'-nucleotidase: Ssal_00875.
- Deoxyuridine => dUMP. ATP + Deoxyuridine <=> ADP + dUMP (R02099, EC 2.7.1.21). Catalysed by thymidine kinase: tdk (Ssal_00916).
- Deoxyuridine <=> Uracil. Deoxyuridine + Orthophosphate <=> Uracil + 2-Deoxy-D-ribose 1-phosphate (R02484, EC 2.4.2.2). Catalysed by pyrimidine-nucleoside phosphorylase: pdp.
- dTMP => Thymidine. dTMP + H2O <=> Thymidine + Orthophosphate (R01569, EC 3.1.3.5, 3.1.3.-). Catalysed by 2',3'-cyclic-nucleotide 2'-phosphodiesterase / 3'-nucleotidase / 5'-nucleotidase: Ssal_01083; pyrimidine 5'-nucleotidase: Ssal_00875.
- Thymidine => dTMP. ATP + Thymidine <=> ADP + dTMP (R01567, EC 2.7.1.21). Catalysed by thymidine kinase: tdk.
- Thymidine <=> Thymine + 2-Deoxy-D-ribose 1-phosphate. Thymidine + Orthophosphate <=> Thymine + 2-Deoxy-D-ribose 1-phosphate (R01570, EC 2.4.2.2). Catalysed by pyrimidine-nucleoside phosphorylase: pdp.
- UTP => dUTP. UTP + Formate <=> dUTP + CO2 + H2O (R11635, EC 1.1.98.6). Catalysed by ribonucleoside-triphosphate reductase (formate): nrdD (Ssal_00064).
- Cytosine <=> Cytidine. Cytidine + Orthophosphate <=> Cytosine + alpha-D-Ribose 1-phosphate (R02296, EC 2.4.2.2). Catalysed by pyrimidine-nucleoside phosphorylase: pdp.
- Cytidine => CMP. ATP + Cytidine <=> ADP + CMP (R00513, EC 2.7.1.48). Catalysed by uridine kinase: udk.
- CMP => Cytidine. CMP + H2O <=> Cytidine + Orthophosphate (R00511, EC 3.1.3.5, 3.1.3.-). Catalysed by 2',3'-cyclic-nucleotide 2'-phosphodiesterase / 3'-nucleotidase / 5'-nucleotidase: Ssal_01083; pyrimidine 5'-nucleotidase: Ssal_00875.
- Cytidine => CMP. UTP + Cytidine <=> UDP + CMP (R00516). Catalysed by uridine kinase: udk.
- CMP <=> CDP. ATP + CMP <=> ADP + CDP (R00512, EC 2.7.4.25). Catalysed by CMP/dCMP kinase: cmk (Ssal_01193).
- dCMP => dUMP. dCMP + H2O <=> dUMP + Ammonia (R01663, EC 3.5.4.12). Catalysed by dCMP deaminase: comEB (Ssal_00281).
- dCMP => Deoxycytidine. dCMP + H2O <=> Deoxycytidine + Orthophosphate (R01664, EC 3.1.3.5, 3.1.3.-). Catalysed by 2',3'-cyclic-nucleotide 2'-phosphodiesterase / 3'-nucleotidase / 5'-nucleotidase: Ssal_01083; pyrimidine 5'-nucleotidase: Ssal_00875.
- dCMP <=> dCDP. ATP + dCMP <=> ADP + dCDP (R01665, EC 2.7.4.25). Catalysed by CMP/dCMP kinase: cmk.
- 2'-Deoxy-5-hydroxymethylcytidine-5'-diphosphate => 2'-Deoxy-5-hydroxymethylcytidine-5'-triphosphate. 2'-Deoxy-5-hydroxymethylcytidine-5'-diphosphate + ATP <=> 2'-Deoxy-5-hydroxymethylcytidine-5'-triphosphate + ADP (R00139, EC 2.7.4.6). Catalysed by nucleoside-diphosphate kinase: ndk.
- Deoxycytidine => Deoxyuridine. Deoxycytidine + H2O <=> Deoxyuridine + Ammonia (R02485, EC 3.5.4.5). Catalysed by cytidine deaminase: cdd (Ssal_00949).
- Cytidine => CMP. GTP + Cytidine <=> GDP + CMP (R00517, EC 2.7.1.48). Catalysed by uridine kinase: udk.
- Cytidine => CMP. dATP + Cytidine <=> dADP + CMP (R01548). Catalysed by uridine kinase: udk.
- Cytidine => Uridine. Cytidine + H2O <=> Uridine + Ammonia (R01878, EC 3.5.4.5). Catalysed by cytidine deaminase: cdd.
- Cytidine => CMP. dGTP + Cytidine <=> dGDP + CMP (R02091). Catalysed by uridine kinase: udk.
- Cytidine => CMP. dCTP + Cytidine <=> dCDP + CMP (R02371). Catalysed by uridine kinase: udk.
- Cytidine => CMP. dUTP + Cytidine <=> dUDP + CMP (R02372). Catalysed by uridine kinase: udk.
- CTP => dCTP. CTP + Formate <=> dCTP + CO2 + H2O (R11636, EC 1.1.98.6). Catalysed by ribonucleoside-triphosphate reductase (formate): nrdD.
- 2',3'-Cyclic UMP => 3'-UMP. 2',3'-Cyclic UMP + H2O <=> 3'-UMP (R03538, EC 3.1.4.16). Catalysed by 2',3'-cyclic-nucleotide 2'-phosphodiesterase / 3'-nucleotidase: cpdB (Ssal_02030); 2',3'-cyclic-nucleotide 2'-phosphodiesterase / 3'-nucleotidase / 5'-nucleotidase: Ssal_01083.
- 3'-UMP => Uridine. 3'-UMP + H2O <=> Uridine + Orthophosphate (R01877, EC 3.1.3.6). Catalysed by 2',3'-cyclic-nucleotide 2'-phosphodiesterase / 3'-nucleotidase: cpdB; 2',3'-cyclic-nucleotide 2'-phosphodiesterase / 3'-nucleotidase / 5'-nucleotidase: Ssal_01083.
- 2',3'-Cyclic CMP => 3'-CMP. 2',3'-Cyclic CMP + H2O <=> 3'-CMP (R03929, EC 3.1.4.16). Catalysed by 2',3'-cyclic-nucleotide 2'-phosphodiesterase / 3'-nucleotidase: cpdB; 2',3'-cyclic-nucleotide 2'-phosphodiesterase / 3'-nucleotidase / 5'-nucleotidase: Ssal_01083.
- 3'-CMP => Cytidine. 3'-CMP + H2O <=> Cytidine + Orthophosphate (R02370, EC 3.1.3.6). Catalysed by 2',3'-cyclic-nucleotide 2'-phosphodiesterase / 3'-nucleotidase: cpdB; 2',3'-cyclic-nucleotide 2'-phosphodiesterase / 3'-nucleotidase / 5'-nucleotidase: Ssal_01083.

## Modules complete in this genome
- Pyrimidine ribonucleotide biosynthesis, UMP => UDP/UTP,CDP/CTP (M00052)
- Deoxyribonucleotide biosynthesis, ADP/GDP/CDP/UDP => dATP/dGTP/dCTP/dUTP (M00053)
- Pyrimidine deoxyribonucleotide biosynthesis, UDP => dTTP (M00938)
